# De Novo Triacylglycerol Biosynthesis TG(i-21:0/21:0/12:0) (SMP0040999, PW041903)

Organism: Homo sapiens
Category: Metabolic

## Steps
1. NADH + Dihydroxyacetone phosphate + Hydrogen Ion => NAD + Glycerol 3-phosphate; catalyst: Glycerol-3-phosphate dehydrogenase [NAD(+)], cytoplasmic (GPD1)
2. Isoheneicosanoyl-CoA + Glycerol 3-phosphate => Coenzyme A + LPA(i-21:0/0:0); catalyst: Glycerol-3-phosphate acyltransferase 1, mitochondrial (GPAM)
3. Heneicosanoyl-CoA + LPA(i-21:0/0:0) => Coenzyme A + PA(i-21:0/21:0); catalyst: 1-acyl-sn-glycerol-3-phosphate acyltransferase alpha (AGPAT1)
4. PA(i-21:0/21:0) + Water => DG(i-21:0/21:0/0:0) + Phosphate; catalyst: Phosphatidate phosphatase LPIN1 (LPIN1)
5. Lauroyl-CoA + DG(i-21:0/21:0/0:0) => Coenzyme A + TG(i-21:0/21:0/12:0); catalyst: Diacylglycerol O-acyltransferase 1 (DGAT1)

## Linked pathways
Glycolysis via Dihydroxyacetone phosphate

## Proteins
Glycerol-3-phosphate acyltransferase 1, mitochondrial (GPAM, Q9HCL2); Glycerol-3-phosphate dehydrogenase [NAD(+)], cytoplasmic (GPD1, P21695); 1-acyl-sn-glycerol-3-phosphate acyltransferase alpha (AGPAT1, Q99943); Diacylglycerol O-acyltransferase 1 (DGAT1, O75907); Phosphatidate phosphatase LPIN1 (LPIN1, Q14693)

## Metabolites
Coenzyme A; DG(i-21:0/21:0/0:0); Dihydroxyacetone phosphate; Glycerol 3-phosphate; Heneicosanoyl-CoA; Hydrogen Ion; Isoheneicosanoyl-CoA; LPA(i-21:0/0:0); Lauroyl-CoA; NAD; NADH; PA(i-21:0/21:0); Phosphate; TG(i-21:0/21:0/12:0); Water

## Description
A triglyceride (TG, triacylglycerol, TAG, or triacylglyceride) is an ester derived from glycerol and three fatty acids. Triglycerides are the main constituents of body fat in humans and other animals, as well as vegetable fat. They are also present in the blood to enable the bidirectional transference of adipose fat and blood glucose from the liver, and are a major component of human skin oils. (Wikipedia) De novo biosynthesis of triglycerides is also known as the phosphatidic acid pathway, and it is mainly associated with the liver and adipose tissue. All membrane-localized enzymes are coloured dark green in the image. First, dihydroxyacetone phosphate (or glycerone phosphate) from glycolysis is used by the cytosolic enzyme glycerol-3-phosphate dehydrogenase [NAD(+)] to synthesize sn-glycerol 3-phosphate. Second, the mitochondrial outer membrane enzyme glycerol-3-phosphate acyltransferase esterifies an acyl-group to the sn-1 position of sn-glycerol 3-phosphate to form 1-acyl-sn-glycerol 3-phosphate (lysophosphatidic acid or LPA). The next three steps are localized to the endoplasmic reticulum membrane. The enzyme 1-acyl-sn-glycerol-3-phosphate acyltransferase converts LPA into phosphatidic acid (1,2-diacyl-sn-glycerol 3-phosphate) by esterifying an acyl-group to the sn-2 position of the glycerol backbone. Next, magnesium-dependent phosphatidate phosphatase catalyzes the conversion of phosphatidic acid into diacylglycerol. Last, the enzyme diacylglycerol O-acyltransferase synthesizes triacylglycerol from diacylglycerol and a fatty acyl-CoA.

## References
PMID 18238778, PMID 21873652, PMID 16214399, PMID 8944226, PMID 24549054, PMID 7772607, PMID 14702039, PMID 17974005